One subsystem of P1_H11 (Mvgnu/glyclact), a genome-scale metabolic model of an organism or community that the file does not name: 16 reactions and 12 genes.
The model file names no subsystems; reactions are grouped by the subsystem or pathway that their identifiers have in BiGG, VMH, KEGG or MetaCyc, so a group may be only a fragment of its pathway.

1. Ampicilin  transport out via proton antiport TtgABC system  periplasmexternal
   Ampicillin [periplasm] + H+ [periplasm] → Ampicillin [extracellular space] + H+ [cytosol]
   Genes: (NHGGOKFI_03147 and NHGGOKFI_03148 and NHGGOKFI_03149) or (NHGGOKFI_03892 and NHGGOKFI_03893 and NHGGOKFI_03894)

2. Chloramphenicol extrusion
   Chloramphenicol [cytosol] + H+ [periplasm] → Chloramphenicol [extracellular space] + H+ [cytosol]
   Genes: (NHGGOKFI_03147 and NHGGOKFI_03148 and NHGGOKFI_03149) or (NHGGOKFI_03892 and NHGGOKFI_03893 and NHGGOKFI_03894)

3. Formaldehyde extrusion pump
   Formaldehyde [cytosol] + H+ [periplasm] → Formaldehyde [extracellular space] + H+ [cytosol]
   Genes: NHGGOKFI_00901 and NHGGOKFI_02737 and NHGGOKFI_02738

4. Formaldehyde extrusion  pp
   Formaldehyde [cytosol] + H+ [periplasm] → Formaldehyde [periplasm] + H+ [cytosol]
   Genes: NHGGOKFI_00437

5. Indole 3 acetic acid export  periplasm
   H+ [periplasm] + Indole 3 acetate [cytosol] → H+ [cytosol] + Indole 3 acetate [periplasm]
   Genes: NHGGOKFI_03429

6. Indole transport out via proton antiport  cytosolexternal
   H+ [periplasm] + Indole [cytosol] → H+ [cytosol] + Indole [extracellular space]
   Genes: (NHGGOKFI_03147 and NHGGOKFI_03148 and NHGGOKFI_03149) or (NHGGOKFI_03892 and NHGGOKFI_03893 and NHGGOKFI_03894)

7. Indole transport out via proton antiport  periplasmexternal
   H+ [periplasm] + Indole [periplasm] → H+ [cytosol] + Indole [extracellular space]
   Genes: (NHGGOKFI_03147 and NHGGOKFI_03148 and NHGGOKFI_03149) or (NHGGOKFI_03892 and NHGGOKFI_03893 and NHGGOKFI_03894)

8. M xylene  transport out via proton antiport  cytosolexternal
   H+ [periplasm] + M-Xylene [cytosol] → H+ [cytosol] + M-Xylene [extracellular space]
   Genes: (NHGGOKFI_03147 and NHGGOKFI_03148 and NHGGOKFI_03149) or (NHGGOKFI_03892 and NHGGOKFI_03893 and NHGGOKFI_03894)

9. M xylene transport out via proton antiport  periplasmexternal
   H+ [periplasm] + M-Xylene [periplasm] → H+ [cytosol] + M-Xylene [extracellular space]
   Genes: (NHGGOKFI_03147 and NHGGOKFI_03148 and NHGGOKFI_03149) or (NHGGOKFI_03892 and NHGGOKFI_03893 and NHGGOKFI_03894)

10. P xylene  transport out via proton antiport  cytosolexternal
   H+ [periplasm] + P-methyltoluene [cytosol] → H+ [cytosol] + P-methyltoluene [extracellular space]
   Genes: (NHGGOKFI_03147 and NHGGOKFI_03148 and NHGGOKFI_03149) or (NHGGOKFI_03892 and NHGGOKFI_03893 and NHGGOKFI_03894)

11. P xylene transport out via proton antiport  periplasmexternal
   H+ [periplasm] + P-methyltoluene [periplasm] → H+ [cytosol] + P-methyltoluene [extracellular space]
   Genes: (NHGGOKFI_03147 and NHGGOKFI_03148 and NHGGOKFI_03149) or (NHGGOKFI_03892 and NHGGOKFI_03893 and NHGGOKFI_03894)

12. Toluene  transport out via proton antiport  cytosolexternal
   H+ [periplasm] + Toluene [cytosol] → H+ [cytosol] + Toluene [extracellular space]
   Genes: (NHGGOKFI_03147 and NHGGOKFI_03148 and NHGGOKFI_03149) or (NHGGOKFI_03892 and NHGGOKFI_03893 and NHGGOKFI_03894)

13. Toluene  transport out via proton antiport  cytosolperiplasm
   H+ [periplasm] + Toluene [cytosol] → H+ [cytosol] + Toluene [periplasm]
   Genes: NHGGOKFI_00442

14. Toluene transport out via proton antiport  periplasmexternal
   H+ [periplasm] + Toluene [periplasm] → H+ [cytosol] + Toluene [extracellular space]
   Genes: (NHGGOKFI_03147 and NHGGOKFI_03148 and NHGGOKFI_03149) or (NHGGOKFI_03892 and NHGGOKFI_03893 and NHGGOKFI_03894)

15. Tetracycline transport via TtgABC  system
   H+ [periplasm] + Tetracycline [cytosol] → H+ [cytosol] + Tetracycline [extracellular space]
   Genes: (NHGGOKFI_03147 and NHGGOKFI_03148 and NHGGOKFI_03149) or (NHGGOKFI_03892 and NHGGOKFI_03893 and NHGGOKFI_03894)

16. Tetracycline Efflux  MSF
   H+ [periplasm] + Tetracycline [cytosol] → H+ [cytosol] + Tetracycline [periplasm]
   Genes: NHGGOKFI_00442

Genes: NHGGOKFI_03147, NHGGOKFI_03148, NHGGOKFI_03149, NHGGOKFI_03892, NHGGOKFI_03893, NHGGOKFI_03894, NHGGOKFI_00901, NHGGOKFI_02737, NHGGOKFI_02738, NHGGOKFI_00437, NHGGOKFI_03429, NHGGOKFI_00442

Subsystem: Transport, solvent extrusion